One subsystem of allOutput (diCenzo-GC/S_meliloti_pSymA_swapping), a genome-scale metabolic model of an organism or community that the file does not name: 43 reactions and 32 genes.
The model file names no subsystems; reactions are grouped by the subsystem or pathway that their identifiers have in BiGG, VMH, KEGG or MetaCyc, so a group may be only a fragment of its pathway.

- 2 S-Adenosyl-L-methionine + Precorrin 6B ⇌ 2 H+ + CO2 + 2 S-Adenosyl-homocysteine + Precorrin 8 in the cytosol. S-Adenosyl-L-methionine:1-precorrin-6Y C5,15-methyltransferase (EC 2.1.1.132), encoded by Annotation_Ak83.CDS.6787 or Annotation_Ak83.CDS.6787.
- S-Adenosyl-L-methionine + Precorrin 3B ⇌ 2 H+ + S-Adenosyl-homocysteine + Precorrin 4 in the cytosol. S-Adenosyl-L-methionine:precorrin-3B C17-methyltransferase (EC 2.1.1.131), encoded by Annotation_Ak83.CDS.12729 or Annotation_Ak83.CDS.13783.
- S-Adenosyl-L-methionine + Cobalt-precorrin 3 ⇌ H+ + S-Adenosyl-homocysteine + Cobalt-precorrin 4 in the cytosol. precorrin-3B C17-methyltransferase (EC 2.1.1.131), encoded by Annotation_Ak83.CDS.12729 or Annotation_Ak83.CDS.13783.
- S-Adenosyl-L-methionine + Cobalt-precorrin 6B ⇌ H+ + S-Adenosyl-homocysteine + Cobalt-precorrin 7 in the cytosol. rxn07588 (EC 2.1.1.-, 2.1.1.132), encoded by Annotation_Ak83.CDS.6787.
- S-Adenosyl-L-methionine + Cobalt-precorrin 7 ⇌ CO2 + S-Adenosyl-homocysteine + Cobalt-precorrin 8 in the cytosol. rxn07589 (EC 2.1.1.196), encoded by Annotation_Ak83.CDS.6787.
- 2 S-Adenosyl-L-methionine + UroporphyrinogenIII ⇌ 2 H+ + 2 S-Adenosyl-homocysteine + Precorrin 2 in the cytosol. S-Adenosyl-L-methionine:uroporphyrin-III C-methyltransferase (EC 2.1.1.107), encoded by Annotation_Ak83.CDS.12088 or Annotation_Ak83.CDS.2771 or Annotation_Ak83.CDS.12728.
- H+ + S-Adenosyl-L-methionine + Precorrin 2 ⇌ S-Adenosyl-homocysteine + Precorrin 3A in the cytosol. S-Adenosyl-L-methionine:precorrin-4 C20-methyltransferase (EC 2.1.1.130), encoded by Annotation_Ak83.CDS.13784.
- S-Adenosyl-L-methionine + Precorrin 4 ⇌ H+ + S-Adenosyl-homocysteine + Precorrin 5 in the cytosol. S-adenosyl-L-methionine:precorrin-4 C11 methyltransferase (EC 2.1.1.133), encoded by Annotation_Ak83.CDS.13780.
- H2O + S-Adenosyl-L-methionine + Precorrin 5 ⇌ 2 H+ + Acetate + S-Adenosyl-homocysteine + Precorrin 6A in the cytosol. Precorrin 5 <=> Precorrin 6X (EC 2.1.1.152), encoded by Annotation_Ak83.CDS.13787.
- S-Adenosyl-L-methionine + Cobalt-precorrin 4 ⇌ S-Adenosyl-homocysteine + Cobalt-precorrin 5 in the cytosol. cobalt-precorrin-4 methyltransferase (EC 2.1.1.133), encoded by Annotation_Ak83.CDS.13780.
- H2O + Cobalt-precorrin 5 ⇌ H+ + Acetaldehyde + Cobalt-precorrin 5B in the cytosol. rxn07586 (EC 3.7.1.12), encoded by Annotation_Ak83.CDS.12729.
- NADP + Precorrin 6B ⇌ NADPH + H+ + Precorrin 6A in the cytosol. precorrin-6Y:NADP+ oxidoreductase (EC 1.3.1.54), encoded by Annotation_Ak83.CDS.13782.
- NAD + Precorrin 2 ⇌ NADH + H+ + Sirohydrochlorin in the cytosol. S-Adenosyl-L-methionine:uroporphyrin-III C-methyltransferase (EC 1.3.1.76), encoded by (Annotation_Ak83.CDS.12088 or Annotation_Ak83.CDS.2771 or Annotation_Ak83.CDS.12728) or (Annotation_Ak83.CDS.12088 or Annotation_Ak83.CDS.2771).
- 2 H+ + Siroheme ⇌ Fe2+ + Sirohydrochlorin in the cytosol. S-Adenosyl-L-methionine:uroporphyrin-III C-methyltransferase (EC 4.99.1.4), encoded by Annotation_Ak83.CDS.12088 or Annotation_Ak83.CDS.2771.
- Fe2+ + Protoporphyrin ⇌ 2 H+ + Heme in the cytosol. Protoporphyrin ferro-lyase (EC 4.99.1.1), encoded by Annotation_Ak83.CDS.13666.
- H2O + Farnesyldiphosphate + Heme ⇌ PPi + hemeO in the cytosol. Heme O synthase (EC 2.5.1.-), encoded by Annotation_Ak83.CDS.4224.
- Cobalt-precorrin 8 ⇌ Cobyrinate in the cytosol. precorrin-8X methylmutase (EC 5.4.1.2, 5.4.99.60), encoded by Annotation_Ak83.CDS.13785.
- 2 H2O + 2 ATP + 2 L-Glutamine + Cobyrinate ⇌ 2 H+ + 2 Phosphate + 2 ADP + 2 L-Glutamate + Cob(II)yrinate diamide in the cytosol. rxn06979 (EC 6.3.5.11), encoded by Annotation_Ak83.CDS.12727.
- 4 H2O + 4 ATP + 4 L-Glutamine + Adenosyl cobyrinate diamide ⇌ 4 H+ + 4 Phosphate + 4 ADP + 4 L-Glutamate + Adenosylcobyric acid in the cytosol. adenosylcobyric acid synthase (glutamine-hydrolysing) (EC 6.3.5.10), encoded by Annotation_Ak83.CDS.12746.
- ATP + Adenosylcobyric acid + (R)-1-Aminopropan-2-yl phosphate ⇌ 2 H+ + Phosphate + ADP + Adenosyl cobinamide phosphate in the cytosol. adenosylcobyric acid:(R)-1-aminopropan-2-yl phosphate ligase (EC 6.3.1.10), encoded by Annotation_Ak83.CDS.12725.
- ATP + Adenosyl cobinamide ⇌ H+ + ADP + Adenosyl cobinamide phosphate in the cytosol. Adenosyl cobinamide kinase (EC 2.7.1.156), encoded by Annotation_Ak83.CDS.12742.
- H+ + Adenosyl cobinamide phosphate + GTP ⇌ PPi + Adenosylcobinamide-GDP in the cytosol. Adenosyl cobinamide phosphate guanyltransferase (EC 2.7.7.62), encoded by Annotation_Ak83.CDS.12742.
- alpha-Ribazole + Adenosylcobinamide-GDP ⇌ Calomide + GMP in the cytosol. Adenosylcobalamin 5'-phosphate synthase (EC 2.7.8.26), encoded by Annotation_Ak83.CDS.12606.
- ATP + Cbl ⇌ Calomide + Triphosphate in the cytosol. cob(I)alamin adenosyltransferase (EC 2.5.1.17), encoded by Annotation_Ak83.CDS.12739 or Annotation_Ak83.CDS.13504.
- ATP + Cob(I)yrinate diamide ⇌ Triphosphate + Adenosyl cobyrinate diamide in the cytosol. ATP:cob(I)yrinic acid-a,c-diamide Cobeta-adenosyltransferase (EC 2.5.1.17), encoded by Annotation_Ak83.CDS.12739 or Annotation_Ak83.CDS.13504.
- ATP + Cobinamide ⇌ Triphosphate + Adenosyl cobinamide in the cytosol. ATP:cobinamide Cobeta-adenosyltransferase (EC 2.5.1.17), encoded by Annotation_Ak83.CDS.12739 or Annotation_Ak83.CDS.13504.
- ATP + Adenosylcobyric acid + 1-Aminopropan-2-ol ⇌ H+ + Phosphate + ADP + Adenosyl cobinamide in the cytosol. adenosylcobyric acid:(R)-1-aminopropan-2-ol ligase (ADP-forming) (EC 6.3.1.10), encoded by Annotation_Ak83.CDS.12725.
- Adenosyl cobinamide + GTP ⇌ H+ + Adenosyl cobinamide phosphate + GDP in the cytosol. rxn04413 (EC 2.7.1.156), encoded by Annotation_Ak83.CDS.12742.
- Co2+ + H2O + ATP + Hydrogenobyrinate diamide ⇌ 2 H+ + Phosphate + ADP + Cob(II)yrinate diamide in the cytosol. cobaltochelatase (EC 6.6.1.2), encoded by Annotation_Ak83.CDS.13535 or Annotation_Ak83.CDS.13536.
- 2 Cob(II)yrinate diamide + FMNH2 ⇌ 2 H+ + FMN + 2 Cob(I)yrinate diamide in the cytosol. cob(II)yrinic acid-a,c-diamide:FMN oxidoreductase (EC 1.16.8.1), encoded by Annotation_Ak83.CDS.12564.
- H+ + Precorrin 8 ⇌ Hydrogenobyrinate in the cytosol. Precorrin 8X 11,12-methylmutase (EC 5.4.1.2, 5.4.99.61), encoded by Annotation_Ak83.CDS.13785.
- NADPH + H+ + Cobalt-precorrin 6 ⇌ NADP + Cobalt-precorrin 6B in the cytosol. precorrin-6A reductase (EC 1.3.1.54), encoded by Annotation_Ak83.CDS.13782.
- tRNA-Glu + H+ + ATP + L-Glutamine → PPi + AMP + L-Glutamyl-tRNA-Glu in the cytosol. L-Glutamyl-tRNA(Glu) synthetase (EC 6.1.1.17, 6.1.1.24), encoded by Annotation_Ak83.CDS.13765.
- 2 5-Aminolevulinate → 2 H2O + H+ + Porphobilinogen in the cytosol. 5-Aminolevulinate hydro-lyase(adding 5-aminolevulinate and (EC 4.2.1.24), encoded by Annotation_Ak83.CDS.4633.
- H2O + 4 Porphobilinogen → 4 NH3 + Hydroxymethylbilane in the cytosol. Porphobilinogen ammonia-lyase (polymerizing) (EC 2.5.1.61, 4.3.1.8), encoded by Annotation_Ak83.CDS.13940.
- Hydroxymethylbilane ⇌ H2O + UroporphyrinogenIII in the cytosol. Hydroxymethylbilane hydro-lyase(cyclizing) (EC 4.2.1.75), encoded by Annotation_Ak83.CDS.13941.
- 4 H+ + UroporphyrinogenIII ⇌ 4 CO2 + CoproporphyrinogenIII in the cytosol. Uroporphyrinogen-III carboxy-lyase (EC 4.1.1.37), encoded by Annotation_Ak83.CDS.14142.
- 2 H+ + O2 + CoproporphyrinogenIII ⇌ 2 H2O + 2 CO2 + ProtoporphyrinogenIX in the cytosol. Coproporphyrinogen:oxygen oxidoreductase(decarboxylating) (EC 1.3.3.3), encoded by Annotation_Ak83.CDS.5435.
- 3 O2 + 2 ProtoporphyrinogenIX → 6 H2O + 2 Protoporphyrin in the cytosol. Protoporphyrinogen-IX:oxygen oxidoreductase (EC 1.3.3.4), encoded by unknown gene.
- Dimethylbenzimidazole + Nicotinate ribonucleotide ⇌ H+ + alpha-Ribazole 5'-phosphate + Niacin in the cytosol. Nicotinate-nucleotide:dimethylbenzimidazole (EC 2.4.2.21), encoded by Annotation_Ak83.CDS.12605.
- H2O + alpha-Ribazole 5'-phosphate → H+ + Phosphate + alpha-Ribazole in the cytosol. alpha-ribazole 5-phosphate phosphatase (EC 3.1.3.73), encoded by unknown gene.
- 4 H+ + UroporphyrinogenI ⇌ 4 CO2 + CoproporphyrinogenI in the cytosol. Uroporphyrinogen I carboxy-lyase (EC 4.1.1.37), encoded by Annotation_Ak83.CDS.14142.
- H+ + L-Threonine phosphate → CO2 + (R)-1-Aminopropan-2-yl phosphate in the cytosol. L-threonine-O-3-phosphate carboxy-lyase (EC 4.1.1.81), encoded by Annotation_Ak83.CDS.12726 or (Annotation_Ak83.CDS.10767).

Genes: Annotation_Ak83.CDS.6787, Annotation_Ak83.CDS.13782, Annotation_Ak83.CDS.12729, Annotation_Ak83.CDS.13783, Annotation_Ak83.CDS.12606, Annotation_Ak83.CDS.12746, Annotation_Ak83.CDS.12725, Annotation_Ak83.CDS.13765, Annotation_Ak83.CDS.12727, Annotation_Ak83.CDS.4633, Annotation_Ak83.CDS.13940, Annotation_Ak83.CDS.13666, Annotation_Ak83.CDS.12088, Annotation_Ak83.CDS.2771, Annotation_Ak83.CDS.13941, Annotation_Ak83.CDS.12728, Annotation_Ak83.CDS.14142, Annotation_Ak83.CDS.5435, Annotation_Ak83.CDS.13784, Annotation_Ak83.CDS.12605, Annotation_Ak83.CDS.13785, Annotation_Ak83.CDS.13780, Annotation_Ak83.CDS.13787, Annotation_Ak83.CDS.12739, Annotation_Ak83.CDS.13504, Annotation_Ak83.CDS.12742, Annotation_Ak83.CDS.12726, Annotation_Ak83.CDS.10767, Annotation_Ak83.CDS.4224, Annotation_Ak83.CDS.13535, Annotation_Ak83.CDS.13536, Annotation_Ak83.CDS.12564

Subsystem: Porphyrin and chlorophyll metabolism